Biotin metabolism in Sphingomonas taxi
Subsystem of 1549858.0 (lanl/friendlyNets), a genome-scale metabolic model of Sphingomonas taxi. It holds 6 reactions and 4 genes.
The model file names no subsystems; reactions are grouped by the subsystem or pathway that their identifiers have in BiGG, VMH, KEGG or MetaCyc, so a group may be only a fragment of its pathway.

reaction | equation | compartment | EC | gene rule | PMID
rxn00792_c0: Biotin:CoA ligase (AMP-forming) | BIOT + ATP => PPi + Biotinyl-5-AMP | cytosol | 6.2.1.11, 6.3.4.10, 6.3.4.11 | AIT08002.1 | -
rxn06864_c0: Biotinyl-5'-AMP:apo-[carboxylase] ligase (AMP-forming) | Biotinyl-5-AMP + Apo-[carboxylase] <=> AMP + H+ + Holo-[carboxylase] | cytosol | 6.3.4.10, 6.3.4.11, 6.3.4.15 | AIT08002.1 | -
rxn02297_c0: 6-Carboxyhexanoyl-CoA:L-alanine C-carboxyhexanoyltransferase (decarboxylating) | Pimeloyl-CoA + L-Alanine + H+ => CoA + CO2 + 8-Amino-7-oxononanoate | cytosol | 2.3.1.47 | AIT06312.1 | -
rxn02312_c0: S-Adenosyl-L-methionine:8-amino-7-oxononanoate aminotransferase | 8-Amino-7-oxononanoate + S-Adenosyl-L-methionine <=> 7-8-Diaminononanoate + S-Adenosyl-4-methylthio-2-oxobutanoate | cytosol | 2.6.1.62 | AIT06310.1 | -
rxn02277_c0: 7,8-Diaminononanoate:carbon-dioxide cyclo-ligase | ATP + CO2 + 7-8-Diaminononanoate => Dethiobiotin + ADP + Phosphate + 3 H+ | cytosol | 6.3.3.3 | AIT06311.1 | -
rxn21864_c0: RXN-11484 | 7-Hydroxy-7-oxoheptanoyl-[acyl-carrier protein] + L-Alanine + H+ => CO2 + 8-Amino-7-oxononanoate + ACP | cytosol | 2.3.1.47 | AIT06312.1 | -